CDP-diacylglycerol biosynthesis III in an organism or community that the file does not name
Subsystem of HS (PaulineGHG/aucomana), a genome-scale metabolic model of an organism or community that the file does not name. It holds 4 reactions and 6 genes.

1. sn-Glycerol-3-phosphate:NAD+ 2-oxidoreductase
   glycerone phosphate + NAD(P)H + H+ => sn-glycerol 3-phosphate + NAD(P)+  (cytosol)
   Genes: EcHS_A3820

2. acyl phosphate:glycerol-3-phosphate acyltransferase
   an acyl phosphate + sn-glycerol 3-phosphate => phosphate + a 1-acyl-sn-glycerol 3-phosphate  (cytosol)
   Genes: EcHS_A3237

3. 1-acyl-sn-glycerol-3-phosphate acyltransferase
   an acyl-[acyl-carrier protein] + a 1-acyl-sn-glycerol 3-phosphate => a 1,2-diacyl-sn-glycerol 3-phosphate + a soluble [acyl-carrier protein]  (cytosol)
   Genes: (EcHS_A3196) or (EcHS_A4086)

4. phosphatidate cytidylyltransferase
   H+ + CTP + a 1,2-diacyl-sn-glycerol 3-phosphate => a CDP-diacylglycerol + diphosphate  (cytosol)
   Genes: (EcHS_A1492) or (EcHS_A0177)